One subsystem of Path2Models BMID000000141481, a genome-scale metabolic model of Gardnerella vaginalis (strain ATCC 14019 / 317): 12 reactions and 6 genes.
The model assigns no subsystems; reactions are grouped by the KEGG pathway of their KEGG reaction, so a group may be only a fragment of its pathway. Arrows are two-way because the pipeline did not curate directions.

1. dihydrofolate:NAD+ oxidoreductase, EC 1.5.1.3
   H(+) + NADH(2-) + folate ⇌ dihydrofolate(2-) + NAD(+)  (intracellular)
   Genes: HMPREF0421_20548
   KEGG R02235

2. 5,6,7,8-tetrahydrofolate:NAD+ oxidoreductase, EC 1.5.1.3
   H(+) + NADH(2-) + dihydrofolate(2-) ⇌ (6S)-5,6,7,8-tetrahydrofolate + NAD(+)  (intracellular)
   Genes: HMPREF0421_20548
   KEGG R00936

3. 5,6,7,8-tetrahydrofolate:NAD+ oxidoreductase, EC 1.5.1.3
   2 H(+) + 2 NADH(2-) + folate ⇌ (6S)-5,6,7,8-tetrahydrofolate + 2 NAD(+)  (intracellular)
   Genes: HMPREF0421_20548
   KEGG R00937

4. 5,6,7,8-tetrahydrofolate:NADP+ oxidoreductase, EC 1.5.1.3
   H(+) + dihydrofolate(2-) + NADPH ⇌ NADP(+) + (6S)-5,6,7,8-tetrahydrofolate  (intracellular)
   Genes: HMPREF0421_20548 or MetaCyc_GI3V_569_MONOMER
   KEGG R00939

5. dihydrofolate:NADP+ oxidoreductase, EC 1.5.1.3
   H(+) + NADPH + folate ⇌ dihydrofolate(2-) + NADP(+)  (intracellular)
   Genes: HMPREF0421_20548
   KEGG R02236

6. 7,8-dihydropteroate:L-glutamate ligase (ADP-forming), EC 6.3.2.12, 6.3.2.17
   H(+) + dihydrofolate(2-) + ADP + phosphate ⇌ ATP + L-glutamate + 7,8-dihydropteroate  (intracellular)
   Genes: HMPREF0421_21186 or MetaCyc_GI3V_1226_MONOMER
   KEGG R02237

7. Tetrahydrofolyl-[Glu](n):L-glutamate gamma-ligase (ADP-forming), EC 6.3.2.17
   Tetrahydrofolyl-[Glu](n) + ATP + L-glutamate ⇌ Tetrahydrofolyl-[Glu](n) + ADP + phosphate  (intracellular)
   Genes: HMPREF0421_21186
   KEGG R04241

8. Tetrahydrofolate:L-glutamate gamma-ligase (ADP-forming), EC 6.3.2.17
   ATP + (6S)-5,6,7,8-tetrahydrofolate + L-glutamate ⇌ a tetrahydrofolate-glutamate + ADP + phosphate  (intracellular)
   Genes: HMPREF0421_21186
   KEGG R00942

9. chorismate:L-glutamine aminotransferase, EC 2.6.1.85
   chorismate(2-) + L-glutamine zwitterion ⇌ 4-amino-4-deoxychorismate(1-) + L-glutamate  (intracellular)
   Genes: MetaCyc_GI3V_956_MONOMER
   KEGG R01716

10. 4-amino-4-deoxychorismate pyruvate-lyase, EC 4.1.3.38
   H(+) + pyruvate + 4-aminobenzoate ⇌ 4-amino-4-deoxychorismate(1-)  (intracellular)
   Genes: MetaCyc_GI3V_1130_MONOMER
   KEGG R05553

11. 5,6,7,8-tetrahydrofolate:NADP+ oxidoreductase, EC 1.5.1.3
   2 H(+) + 2 NADPH + folate ⇌ 2 NADP(+) + (6S)-5,6,7,8-tetrahydrofolate  (intracellular)
   Genes: HMPREF0421_20548
   KEGG R00940

12. 7-aminomethyl-7-carbaguanine:NADP+ oxidoreductase, EC 1.7.1.13
   3 H(+) + 7-cyano-7-deazaguanine + 2 NADPH ⇌ 7-ammoniomethyl-7-deazaguanine + 2 NADP(+)  (intracellular)
   KEGG R07605

Genes: HMPREF0421_20548, MetaCyc_GI3V_569_MONOMER, HMPREF0421_21186, MetaCyc_GI3V_1226_MONOMER, MetaCyc_GI3V_956_MONOMER, MetaCyc_GI3V_1130_MONOMER

Subsystem: Folate biosynthesis